Gut microbiome atlas model msp_0506: Phosphonate and phosphinate metabolism
Organism: Dorea formicigenerans (metagenomic species pangenome msp_0506)
3 reactions.
The model file names no subsystems; reactions are grouped by the subsystem or pathway that their identifiers have in BiGG, VMH, KEGG or MetaCyc, so a group may be only a fragment of its pathway.

- Phosphoenolpyruvate -> H+ + 3-Phosphonopyruvate in the cytosol. Phosphoenolpyruvate 2,3-phosphonomutase (EC 5.4.2.9), no gene assigned.
- Pyruvate + Ciliatine <-> L-Alanine + Phosphonoacetaldehyde in the cytosol. (2-Aminoethyl)phosphonate:pyruvate aminotransferase (EC 2.6.1.37), no gene assigned.
- Acetyl-CoA + Demethylphosphinothricin <-> CoA + N-Adpt in the cytosol. acetyl-CoA:demethylphosphinothricin N-acetyltransferase (EC 2.3.1.-, 2.3.1.183), no gene assigned.